Viral life cycle - HIV-1 - Cellvibrio sp. PSBB023
KEGG pathway ceb03250
Organism: Cellvibrio sp. PSBB023 (Prokaryotes > Bacteria > other Gammaproteobacteria > Cellvibrio)
Projected from a reference pathway through KEGG orthologs, so not all of it need apply to this organism.
Class: Genetic Information Processing > Information processing in viruses

Genes
  B0D95_04295: peptidylprolyl isomerase [K03767; EC 5.2.1.8]
  B0D95_05075: hypothetical protein [K03767; EC 5.2.1.8]
